Tryptophan metabolism in Thermus thermophilus (strain HB8 / ATCC 27634 / DSM 579)
Subsystem of Path2Models BMID000000140498, a genome-scale metabolic model of Thermus thermophilus (strain HB8 / ATCC 27634 / DSM 579). It holds 11 reactions and 15 genes.
The model assigns no subsystems; reactions are grouped by the KEGG pathway of their KEGG reaction, so a group may be only a fragment of its pathway. Arrows are two-way because the pipeline did not curate directions.

1. (S)-3-Hydroxybutanoyl-CoA hydro-lyase (MNXR1863_i), EC 4.2.1.-, 4.2.1.116, 4.2.1.17, 4.2.1.55
   H2O + crotonoyl-CoA(4-) <=> (S)-3-hydroxybutanoyl-CoA(4-)  (intracellular)
   Genes: TTH_RS01135 or TTH_RS07260 or MetaCyc_GH8R_304_MONOMER or MetaCyc_GH8R_575_MONOMER or MetaCyc_GH8R_999_MONOMER or MetaCyc_GH8R_1470_MONOMER

2. (S)-3-Hydroxybutanoyl-CoA:NAD+ oxidoreductase (MNXR2899_i), EC 1.1.1.157, 1.1.1.211, 1.1.1.35
   H(+) + NADH(2-) + acetoacetyl-CoA(4-) <=> (S)-3-hydroxybutanoyl-CoA(4-) + NAD(+)  (intracellular)
   Genes: TTH_RS04590 or TTH_RS06400

3. 2-oxoadipate dehydrogenase complex (MNXR103_i), EC 1.2.1.52, 1.2.4.2, 1.8.1.4, 2.3.1.61
   CoA + 2-oxoadipate(2-) + NAD(+) <=> NADH(2-) + CO(2) + glutaryl-CoA(5-)  (intracellular)
   Genes: TTH_RS01525

4. Glutaryl-CoA:(acceptor) 2,3-oxidoreductase (decarboxylating) (MNXR58248_i), EC 1.3.8.6, 1.3.99.7
   CO(2) + crotonoyl-CoA(4-) + a reduced electron-transfer flavoprotein <=> Electron-transferring flavoprotein + glutaryl-CoA(5-)  (intracellular)
   Genes: TTH_RS04085

5. 2-Aminomuconate semialdehyde:NAD+ 6-oxidoreductase (MNXR30698_i), EC 1.2.1.32
   H2O + 2-aminomuconic 6-semialdehyde + NAD(+) <=> 2 H(+) + NADH(2-) + 2-Aminomuconate  (intracellular)
   Genes: TTH_RS11205

6. Indole-3-acetaldehyde:NAD+ oxidoreductase (MNXR654_i), EC 1.2.1.3
   H2O + indole-3-acetaldehyde + NAD(+) <=> 2 H(+) + NADH(2-) + indole-3-acetate  (intracellular)
   Genes: TTH_RS04470 or MetaCyc_GH8R_898_MONOMER

7. Indole-3-acetamide amidohydrolase (MNXR55042_i), EC 3.5.1.4
   H2O + indole-3-acetamide <=> NH4(+) + indole-3-acetate  (intracellular)
   Genes: MetaCyc_GH8R_1841_MONOMER

8. 5-Hydroxyindoleacetaldehyde:NAD+ oxidoreductase (MNXR275_i), EC 1.2.1.3
   2 H(+) + NADH(2-) + (5-hydroxyindol-3-yl)acetate <=> (5-hydroxyindol-3-yl)acetaldehyde + H2O + NAD(+)  (intracellular)
   Genes: TTH_RS04470 or MetaCyc_GH8R_898_MONOMER

9. 5-hydroxyindoleacetaldehyde:oxygen oxidoreductase (MNXR274_i), EC 1.2.3.1
   H(+) + (5-hydroxyindol-3-yl)acetate + hydrogen peroxide <=> (5-hydroxyindol-3-yl)acetaldehyde + H2O + dioxygen  (intracellular)
   Genes: TTH_RS04470

10. Acetyl-CoA:acetyl-CoA C-acetyltransferase (MNXR341_i), EC 2.3.1.16, 2.3.1.9
   CoA + acetoacetyl-CoA(4-) <=> 2 acetyl-CoA(4-)  (intracellular)
   Genes: TTH_RS02915

11. R04293 (MNXR4558_i)
   H2O + quinolinate(2-) <=> cis,cis-2-amino-3-(3-oxoprop-1-enyl)but-2-enedioate  (intracellular)